One subsystem of 28135.5 (emmamglass/ProbioticsAndWomensHealth), a genome-scale metabolic model of Segatella oris: 3 reactions and 2 genes.
The model file names no subsystems; reactions are grouped by the subsystem or pathway that their identifiers have in BiGG, VMH, KEGG or MetaCyc, so a group may be only a fragment of its pathway.
Identifiers like poc:NCTC13071_01592 are KEGG genes, often of other species, which seem to stand in for this genome's matching genes.

reaction | equation | compartment | EC | gene rule | PMID
5-Amino-2-oxopentanoate:2-oxoglutarate aminotransferase | imidazole acetol-phosphate + L-Glutamate ⇌ L-histidinol-phosphate + 2-Oxoglutarate | cytosol | 2.6.1.9 | poc:NCTC13071_01592 | -
Histidinol dehydrogenase | L-Histidinol + NAD ⇌ NADH + H+ + L-Histidinal | cytosol | 1.1.1.23 | tpi:TREPR_3204 | -
Histidinal dehydrogenase | L-Histidinal + H2O + NAD ⇌ L-Histidine + NADH + 2 H+ | cytosol | 1.1.1.23 | tpi:TREPR_3204 | -

Subsystem: Histidine metabolism